One subsystem of Lactobacillus reuteri DSM 20016 (Tjmoutinho/Lactobacillus), a genome-scale metabolic model of Limosilactobacillus reuteri subsp. reuteri JCM 1112 = DSM 20016: 12 reactions and 13 genes.
The model file names no subsystems; reactions are grouped by the subsystem or pathway that their identifiers have in BiGG, VMH, KEGG or MetaCyc, so a group may be only a fragment of its pathway.

- CDPparatose <-> CDPtyvelose in the cytosol. CDP-3,6-dideoxy-D-glucose 2-epimerase (EC 5.1.3.10), encoded by 557436_._17_._peg_._1899 or 557436_._17_._peg_._783.
- N-Acetyl-D-glucosamine 6-phosphate <-> N-Acetyl-D-glucosamine1-phosphate in the cytosol. N-Acetyl-D-glucosamine 1-phosphate 1,6-phosphomutase (EC 5.4.2.3), encoded by 557436_._17_._peg_._1520 or 557436_._17_._peg_._287.
- UTP + N-Acetyl-D-glucosamine1-phosphate <-> PPi + UDP-N-acetylglucosamine in the cytosol. UTP:N-acetyl-alpha-D-glucosamine-1-phosphate uridylyltransferase (EC 2.7.7.23), encoded by 557436_._17_._peg_._1561 and 557436_._17_._peg_._1561.
- H2O + UDP-N-acetylglucosamine -> UDP + N-Acetyl-D-mannosamine in the cytosol. UDP-N-acetyl-D-glucosamine 2-epimerase (EC 3.2.1.183, 5.1.3.14), encoded by 557436_._17_._peg_._1899 or 557436_._17_._peg_._783.
- UDP-N-acetylglucosamine <-> UDP-N-acetyl-D-galactosamine in the cytosol. UDP-N-acetyl-D-glucosamine 4-epimerase (EC 5.1.3.2, 5.1.3.7), encoded by 557436_._17_._peg_._1872.
- UDP-N-acetylglucosamine <-> UDP-N-acetyl-D-mannosamine in the cytosol. UDP-N-acetyl-D-glucosamine 2-epimerase (EC 5.1.3.14), encoded by 557436_._17_._peg_._1899 or 557436_._17_._peg_._783.
- UDP-N-acetylglucosamine + Phosphoenolpyruvate <-> Phosphate + UDP-N-acetylglucosamine enolpyruvate in the cytosol. Phosphoenolpyruvate:UDP-N-acetyl-D-glucosamine 1-carboxyvinyl-transferase (EC 2.5.1.7), encoded by 557436_._17_._peg_._1297 or 557436_._17_._peg_._838.
- NADP + UDP-MurNAc <-> NADPH + H+ + UDP-N-acetylglucosamine enolpyruvate in the cytosol. UDP-N-acetylmuramate:NADP+ oxidoreductase (EC 1.1.1.158, 1.3.1.98), encoded by 557436_._17_._peg_._819.
- Acetyl-CoA + D-Glucosamine1-phosphate -> CoA + H+ + N-Acetyl-D-glucosamine1-phosphate in the cytosol. Acetyl-CoA:D-glucosamine-1-phosphate N-acetyltransferase (EC 2.3.1.157), encoded by 557436_._17_._peg_._1561 and 557436_._17_._peg_._1561.
- ATP + D-Galacturonate <-> ADP + H+ + D-Galacturonate 1-phosphate in the cytosol. ATP:D-galacturonate 1-phosphotransferase (EC 2.7.1.44), encoded by 557436_._17_._peg_._83.
- D-Glucosamine1-phosphate <-> D-Glucosamine phosphate in the cytosol. D-Glucosamine 1-phosphate 1,6-phosphomutase (EC 5.4.2.10), encoded by 557436_._17_._peg_._420 or 557436_._17_._peg_._813.
- H2O + D-Glucosamine phosphate -> NH3 + D-fructose-6-phosphate in the cytosol. D-glucosamine-6-phosphate aminohydrolase (ketol isomerizing) (EC 3.5.99.6), encoded by 557436_._17_._peg_._1646.

Subsystem: Amino sugar and nucleotide sugar metabolism